Lactobacillus plantarum strain RI-514 (Tjmoutinho/Lactobacillus): Amino sugar and nucleotide sugar metabolism
Organism: Lactiplantibacillus plantarum
15 reactions and 18 genes.
The model file names no subsystems; reactions are grouped by the subsystem or pathway that their identifiers have in BiGG, VMH, KEGG or MetaCyc, so a group may be only a fragment of its pathway.

reaction | equation | compartment | EC | gene rule | PMID
rxn01287_c: ATP:L-arabinose 1-phosphotransferase | ATP + L-Arabinose <-> ADP + H+ + beta-L-Arabinose 1-phosphate | cytosol | 2.7.1.46 | 1590_._383_._peg_._2625 | -
rxn02975_c: CDP-3,6-dideoxy-D-glucose 2-epimerase | CDPparatose <-> CDPtyvelose | cytosol | 5.1.3.10 | 1590_._383_._peg_._1000 | -
rxn01484_c: N-Acetyl-D-glucosamine-6-phosphate amidohydrolase | H2O + N-Acetyl-D-glucosamine 6-phosphate <-> Acetate + D-Glucosamine phosphate | cytosol | 3.5.1.25 | 1590_._383_._peg_._85 | -
rxn00552_c: D-glucosamine-6-phosphate aminohydrolase (ketol isomerizing) | H2O + D-Glucosamine phosphate -> NH3 + D-fructose-6-phosphate | cytosol | 3.5.99.6 | 1590_._383_._peg_._2965 | -
rxn01485_c: D-Glucosamine 1-phosphate 1,6-phosphomutase | D-Glucosamine1-phosphate <-> D-Glucosamine phosphate | cytosol | 5.4.2.10 | 1590_._383_._peg_._2227 | -
rxn01506_c: N-Acetyl-D-glucosamine 6-phosphate 2-epimerase | N-Acetyl-D-glucosamine 6-phosphate <-> N-Acetylmannosamine 6-phosphate | cytosol | 5.1.3.9 | 1590_._383_._peg_._2647 | -
rxn01951_c: ATP:N-acyl-D-mannosamine 6-phosphotransferase | ATP + N-Acetyl-D-mannosamine <-> ADP + H+ + N-Acetylmannosamine 6-phosphate | cytosol | 2.7.1.60 | 1590_._383_._peg_._1722 or 1590_._383_._peg_._2601 | -
rxn02285_c: UDP-N-acetylmuramate:NADP+ oxidoreductase | NADP + UDP-MurNAc <-> NADPH + H+ + UDP-N-acetylglucosamine enolpyruvate | cytosol | 1.1.1.158, 1.3.1.98 | 1590_._383_._peg_._2221 | -
rxn00461_c: Phosphoenolpyruvate:UDP-N-acetyl-D-glucosamine 1-carboxyvinyl-transferase | UDP-N-acetylglucosamine + Phosphoenolpyruvate <-> Phosphate + UDP-N-acetylglucosamine enolpyruvate | cytosol | 2.5.1.7 | 1590_._383_._peg_._1844 or 1590_._383_._peg_._2724 | -
rxn03638_c: Acetyl-CoA:D-glucosamine-1-phosphate N-acetyltransferase | Acetyl-CoA + D-Glucosamine1-phosphate -> CoA + H+ + N-Acetyl-D-glucosamine1-phosphate | cytosol | 2.3.1.157 | 1590_._383_._peg_._2742 and 1590_._383_._peg_._2742 | -
rxn00293_c: UTP:N-acetyl-alpha-D-glucosamine-1-phosphate uridylyltransferase | UTP + N-Acetyl-D-glucosamine1-phosphate <-> PPi + UDP-N-acetylglucosamine | cytosol | 2.7.7.23 | (1590_._383_._peg_._2742 and 1590_._383_._peg_._2742) or 1590_._383_._peg_._2529 | -
rxn00292_c: UDP-N-acetyl-D-glucosamine 2-epimerase | H2O + UDP-N-acetylglucosamine -> UDP + N-Acetyl-D-mannosamine | cytosol | 3.2.1.183, 5.1.3.14 | 1590_._383_._peg_._1000 | -
rxn00295_c: UDP-N-acetyl-D-glucosamine 4-epimerase | UDP-N-acetylglucosamine <-> UDP-N-acetyl-D-galactosamine | cytosol | 5.1.3.2, 5.1.3.7 | 1590_._383_._peg_._12 or 1590_._383_._peg_._2401 or 1590_._383_._peg_._362 or 1590_._383_._peg_._974 | -
rxn00297_c: UDP-N-acetyl-D-glucosamine 2-epimerase | UDP-N-acetylglucosamine <-> UDP-N-acetyl-D-mannosamine | cytosol | 5.1.3.14 | 1590_._383_._peg_._1000 | -
rxn01455_c: ATP:D-galacturonate 1-phosphotransferase | ATP + D-Galacturonate <-> ADP + H+ + D-Galacturonate 1-phosphate | cytosol | 2.7.1.44 | 1590_._383_._peg_._2106 | -